One subsystem of new_model_v3 (LewisLabUCSD/celegans_reconciliation), a genome-scale metabolic model of an organism or community that the file does not name: 16 reactions and 35 genes.

1. NADPPHOSPHAT_RXN_c, EC 3.1.3.-
   Phosphate + NAD+ -> H2O + NADP+  (cytosol)

2. purine-nucleoside phosphorylase, EC 2.4.2.1
   N-Ribosylnicotinamide + Phosphate -> alpha-D-Ribose 1-phosphate + H+ + Nicotinamide  (nucleus)
   Genes: K02D7.1
   Note: proteins: K02D7.1

3. nicotinamide N-methyltransferase, EC 2.1.1.1
   S-Adenosyl-L-methionine + Nicotinamide -> 1-Methylnicotinamide + S-Adenosyl-L-homocysteine  (nucleus)
   Genes: B0303.2
   Note: proteins: B0303.2

4. Quinolinate Synthase
   2-Amino-3-carboxymuconate semialdehyde -> H2O + Quinolinate  (cytosol)
   Note: Spontaneous reaction

5. NADP phosphatase, EC 3.1.3.2
   NAD+ + Phosphate -> H2O + NADP+  (mitochondrion)
   Genes: (C08B6.14) or (H25K10.1) or (Y105C5B.15)
   Note: proteins: C08B6.14, H25K10.1, Y105C5B.15

6. NADP phosphatase, EC 3.1.3.2
   Phosphate + NAD+ -> H2O + NADP+  (cytosol)
   Genes: (T21B6.2) or (F13D11.1) or (ZK563.6) or (F18E2.1) or (R13H4.3) or (F52E1.8) or (H25K10.1) or (Y105C5B.3) or (Y73B6BL.25) or (Y73B6BL.24) or (Y94H6A.7) or (B0361.7) or (Y71H2AM.16) or (C05C10.4) or (C05C10.1) or (F26C11.1) or (F14E5.3) or (F14E5.6) or (F14E5.4) or (T16D1.2) or (EGAP2.3) or (C27A2.4) or (T13B5.3)
   Note: proteins: T21B6.2, F13D11.1, ZK563.6, F18E2.1, R13H4.3, F52E1.8, H25K10.1, Y105C5B.3, Y73B6BL.25, Y73B6BL.24, Y94H6A.7, B0361.7, Y71H2AM.16, C05C10.4, C05C10.1, F26C11.1, F14E5.3, F14E5.6, F14E5.4, T16D1.2, EGAP2.3, C27A2.4, T13B5.3

7. NAD(P)(+) transhydrogenase (AB-specific), EC 1.6.1.2
   NAD+ + NADPH -> NADH + NADP+  (cytosol)
   Genes: C15H9.1
   Note: proteins: C15H9.1

8. NAD(+) kinase, EC 2.7.1.23
   ATP + NAD+ -> ADP + 2 H+ + NADP+  (cytosol)
   Genes: Y77E11A.2
   Note: proteins: Y77E11A.2

9. NAD(+) synthetase, EC 6.3.1.5
   ATP + Deamino-NAD+ + ammonia -> H+ + AMP + NAD+ + Diphosphate  (cytosol)
   Genes: C24F3.4
   Note: proteins: C24F3.4

10. Nicotinate-nucleotide adenylyltransferase, EC 2.7.7.18
   ATP + Nicotinate D-ribonucleotide -> Diphosphate + Deamino-NAD+  (nucleus)
   Genes: (W06B3.1) or (F26H9.4)
   Note: proteins: W06B3.1, F26H9.4

11. Nicotinate-nucleotide adenylyltransferase, EC 2.7.7.18
   ATP + Nicotinate D-ribonucleotide -> Diphosphate + Deamino-NAD+  (mitochondrion)
   Genes: F26H9.4
   Note: proteins: F26H9.4

12. NAD(+) synthetase, EC 6.3.1.5
   ATP + ammonia + Deamino-NAD+ -> NAD+ + H+ + Diphosphate + AMP  (mitochondrion)
   Genes: C24F3.4
   Note: proteins: C24F3.4

13. NAD(+) synthetase (glutamine-hydrolysing), EC 6.3.5.1
   H2O + ATP + L-Glutamine + Deamino-NAD+ -> NAD+ + 2 H+ + Diphosphate + L-Glutamate + AMP  (mitochondrion)
   Genes: C24F3.4
   Note: proteins: C24F3.4

14. Nicotinamidase, EC 3.5.1.19
   H2O + Nicotinamide <-> H+ + Nicotinate + ammonia  (cytosol)
   Genes: Y38C1AA.3
   Note: proteins: MONOMER909-2473

15. NAD+ pyrophosphatase, EC 3.6.1.22
   H2O + NAD+ -> NMN + 2 H+ + AMP  (nucleus)
   Genes: F13H10.2
   Note: proteins: MONOMER909-1973

16. Nicotinate phosphoribosyltransferase, EC 2.4.2.11
   Diphosphate + Nicotinate D-ribonucleotide <-> H+ + 5-Phospho-alpha-D-ribose 1-diphosphate + Nicotinate  (mitochondrion)
   Genes: Y54G2A.17
   Note: proteins: MONOMER909-2383

Genes: K02D7.1, C08B6.14, H25K10.1, Y105C5B.15, T21B6.2, F13D11.1, ZK563.6, F18E2.1, R13H4.3, F52E1.8, Y105C5B.3, Y73B6BL.25, Y73B6BL.24, Y94H6A.7, B0361.7, Y71H2AM.16, C05C10.4, C05C10.1, F26C11.1, F14E5.3, F14E5.6, F14E5.4, T16D1.2, EGAP2.3, C27A2.4, T13B5.3, C15H9.1, Y77E11A.2, C24F3.4, W06B3.1, F26H9.4, Y38C1AA.3, F13H10.2, Y54G2A.17, B0303.2

Subsystem: NAD Metabolism